De Novo Triacylglycerol Biosynthesis TG(20:3(5Z,8Z,11Z)/18:0/22:6(4Z,7Z,10Z,13Z,16Z,19Z)) (SMP0023053, PW023928)

Organism: Homo sapiens
Category: Metabolic

Summary
A triglyceride (TG, triacylglycerol, TAG, or triacylglyceride) is an ester derived from glycerol and three fatty acids. Triglycerides are the main constituents of body fat in humans and other animals, as well as vegetable fat. They are also present in the blood to enable the bidirectional transference of adipose fat and blood glucose from the liver, and are a major component of human skin oils. (Wikipedia) De novo biosynthesis of triglycerides is also known as the phosphatidic acid pathway, and it is mainly associated with the liver and adipose tissue. All membrane-localized enzymes are coloured dark green in the image. First, dihydroxyacetone phosphate (or glycerone phosphate) from glycolysis is used by the cytosolic enzyme glycerol-3-phosphate dehydrogenase [NAD(+)] to synthesize sn-glycerol 3-phosphate. Second, the mitochondrial outer membrane enzyme glycerol-3-phosphate acyltransferase esterifies an acyl-group to the sn-1 position of sn-glycerol 3-phosphate to form 1-acyl-sn-glycerol 3-phosphate (lysophosphatidic acid or LPA). The next three steps are localized to the endoplasmic reticulum membrane. The enzyme 1-acyl-sn-glycerol-3-phosphate acyltransferase converts LPA into phosphatidic acid (1,2-diacyl-sn-glycerol 3-phosphate) by esterifying an acyl-group to the sn-2 position of the glycerol backbone. Next, magnesium-dependent phosphatidate phosphatase catalyzes the conversion of phosphatidic acid into diacylglycerol. Last, the enzyme diacylglycerol O-acyltransferase synthesizes triacylglycerol from diacylglycerol and a fatty acyl-CoA.

Reactions
1. NADH + Dihydroxyacetone phosphate + Hydrogen Ion => NAD + Glycerol 3-phosphate; catalyst: Glycerol-3-phosphate dehydrogenase [NAD(+)], cytoplasmic (GPD1)
2. Meadoyl-CoA + Glycerol 3-phosphate => Coenzyme A + LPA(20:3(5Z,8Z,11Z)/0:0); catalyst: Glycerol-3-phosphate acyltransferase 1, mitochondrial (GPAM)
3. Stearoyl-CoA + LPA(20:3(5Z,8Z,11Z)/0:0) => Coenzyme A + PA(20:3(5Z,8Z,11Z)/18:0); catalyst: 1-acyl-sn-glycerol-3-phosphate acyltransferase alpha (AGPAT1)
4. Water + PA(20:3(5Z,8Z,11Z)/18:0) => DG(20:3(5Z,8Z,11Z)/18:0/0:0) + Phosphate; catalyst: Phosphatidate phosphatase LPIN1 (LPIN1)
5. Docosahexaenoyl-CoA + DG(20:3(5Z,8Z,11Z)/18:0/0:0) => Coenzyme A + TG(20:3(5Z,8Z,11Z)/18:0/22:6(4Z,7Z,10Z,13Z,16Z,19Z)); catalyst: Diacylglycerol O-acyltransferase 1 (DGAT1)

Linked pathways
Glycolysis via Dihydroxyacetone phosphate

Proteins
Glycerol-3-phosphate acyltransferase 1, mitochondrial (GPAM, Q9HCL2); Glycerol-3-phosphate dehydrogenase [NAD(+)], cytoplasmic (GPD1, P21695); 1-acyl-sn-glycerol-3-phosphate acyltransferase alpha (AGPAT1, Q99943); Diacylglycerol O-acyltransferase 1 (DGAT1, O75907); Phosphatidate phosphatase LPIN1 (LPIN1, Q14693)

Metabolites
Coenzyme A; DG(20:3(5Z,8Z,11Z)/18:0/0:0); Dihydroxyacetone phosphate; Docosahexaenoyl-CoA; Glycerol 3-phosphate; Hydrogen Ion; LPA(20:3(5Z,8Z,11Z)/0:0); Meadoyl-CoA; NAD; NADH; PA(20:3(5Z,8Z,11Z)/18:0); Phosphate; Stearoyl-CoA; TG(20:3(5Z,8Z,11Z)/18:0/22:6(4Z,7Z,10Z,13Z,16Z,19Z)); Water

References
PMID 18238778, PMID 21873652, PMID 16214399, PMID 8944226, PMID 24549054, PMID 7772607, PMID 14702039, PMID 17974005